filtered-Reactions.tbl (DriesClose/Validation-PaRMMoSaHN): L-arabinose degradation IV
Organism: an organism or community that the file does not name
3 reactions and 4 genes.

reaction | equation | compartment | EC | gene rule | PMID
Glycolate:NAD+ oxidoreductase | NAD + Glycolate => H+ + Glyoxalate + NADH | cytosol | 1.1.1.29 | BCPNCO_00100 or BCPNCO_15055 | -
D-Glycerate:NAD+ 2-oxidoreductase | NAD + Glycerate <=> H+ + NADH + Hydroxypyruvate | cytosol | 1.1.1.29 | BCPNCO_00100 or BCPNCO_15055 | -
L-Arabinonate hydro-lyase | L-Arabinonate => H2O + 2-Dehydro-3-deoxy-L-pentonate | cytosol | 4.2.1.25 | BCPNCO_16170 or BCPNCO_18425 | -